# Carbapenem biosynthesis - Brucella suis bv. 2 PT09143
KEGG pathway bsup00332
Organism: Brucella suis bv. 2 PT09143 (Prokaryotes > Bacteria > Alphaproteobacteria > Brucella)
Projected from a reference pathway through KEGG orthologs, so not all of it need apply to this organism.
Class: Metabolism > Biosynthesis of other secondary metabolites

Reactions
- L-Glutamate => L-Glutamyl 5-phosphate. ATP + L-Glutamate <=> ADP + L-Glutamyl 5-phosphate (R00239, EC 2.7.2.11). Catalysed by glutamate 5-kinase: BSPT1_II1277.
- L-Glutamyl 5-phosphate => L-Glutamate 5-semialdehyde. L-Glutamate 5-semialdehyde + Orthophosphate + NADP+ <=> L-Glutamyl 5-phosphate + NADPH + H+ (R03313, EC 1.2.1.41). Catalysed by glutamate-5-semialdehyde dehydrogenase: proA (BSPT1_II1276).
